Glutathione metabolism in an organism or community that the file does not name
Subsystem of 2014_5_15_model (marichards/methanococcus), a genome-scale metabolic model of an organism or community that the file does not name. It holds 5 reactions and 5 genes.
The model file names no subsystems; reactions are grouped by the subsystem or pathway that their identifiers have in BiGG, VMH, KEGG or MetaCyc, so a group may be only a fragment of its pathway.

1. glutathione:NADP+ oxidoreductase, EC 1.6.4.2, 1.8.1.7
   H + NADPH + Oxidized_glutathione -> NADP + 2 GSH  (cytosol)
   Genes: mmp1332

2. glutathione hydralase (periplasmic), EC 2.3.2.2, 3.4.19.13
   H2O + GSH -> L-Glutamate + Cys-Gly  (cytosol)

3. membrane alanyl aminopeptidase, EC 3.4.11.1, 3.4.11.2, 3.4.11.23
   H2O + Cys-Gly <-> Glycine + L-Cysteine  (cytosol)
   Genes: mmp1204 or mmp1444

4. gamma-L-Glutamyl-L-cysteine:glycine ligase (ADP-forming), EC 6.3.2.3
   ATP + Glycine + gamma-Glutamylcysteine -> H + Phosphate + ADP + GSH  (cytosol)
   Genes: mmp1600

5. L-Glutamate:L-cysteine gamma-ligase (ADP-forming), EC 6.3.2.2
   ATP + L-Glutamate + L-Cysteine -> H + Phosphate + ADP + gamma-Glutamylcysteine  (cytosol)
   Genes: mmp0437